One subsystem of Path2Models BMID000000142585, a genome-scale metabolic model of Mycobacterium tuberculosis CTRI-2: 3 reactions and 4 genes.
The model assigns no subsystems; reactions are grouped by the KEGG pathway of their KEGG reaction, so a group may be only a fragment of its pathway. Arrows are two-way because the pipeline did not curate directions.

- H2O + 2-Hydroxy-2,4-pentadienoate <-> 4-hydroxy-2-oxopentanoate in the intracellular. R02601 (EC 4.2.1.-, 4.2.1.80), encoded by MTCTRI2_3600.
- pyruvate + acetaldehyde <-> 4-hydroxy-2-oxopentanoate in the intracellular. 4-hydroxy-2-oxopentanoate pyruvate-lyase (acetaldehyde-forming) (EC 4.1.3.39), encoded by MTCTRI2_3537 or MTCTRI2_3598.
- H(+) + NADH(2-) + acetyl-CoA(4-) <-> CoA + acetaldehyde + NAD(+) in the intracellular. acetaldehyde:NAD+ oxidoreductase (CoA-acetylating) (EC 1.2.1.10), encoded by MTCTRI2_3599.

Subsystem: Dioxin degradation